Path2Models BMID000000141721: Valine, leucine and isoleucine degradation
Organism: Thermoanaerobacter sp. (strain X513)
14 reactions and 21 genes.
The model assigns no subsystems; reactions are grouped by the KEGG pathway of their KEGG reaction, so a group may be only a fragment of its pathway. Arrows are two-way because the pipeline did not curate directions.

reaction | equation | compartment | EC | gene rule | PMID
MNXR3604_i: (R)-Methylmalonyl-CoA CoA-carbonylmutase | succinyl-CoA(5-) ⇌ (R)-methylmalonyl-CoA(5-) | intracellular | 5.4.99.2 | Thet_1081 or Thet_1082 | -
MNXR3601_i: Methylmalonyl-CoA epimerase | (R)-methylmalonyl-CoA(5-) ⇌ (S)-methylmalonyl-CoA(5-) | intracellular | 5.1.99.1 | Thet_1084 | -
MNXR5949_i: L-Isoleucine:oxygen oxidoreductase (deaminating) | H2O + L-isoleucine zwitterion + dioxygen ⇌ NH4(+) + hydrogen peroxide + (S)-3-methyl-2-oxovalerate | intracellular | 1.4.3.2 | Thet_0836 | -
MNXR31743_i: L-Isoleucine:2-oxoglutarate aminotransferase | 2-oxoglutarate + L-isoleucine zwitterion ⇌ (S)-3-methyl-2-oxovalerate + L-glutamate | intracellular | 2.6.1.42, 2.6.1.67 | Thet_0836 or Thet_1979 or MetaCyc_GHR1_868_MONOMER | -
MNXR60447_i: R07603 | 2 H(+) + (S)-3-methyl-2-oxovalerate + Thiamine diphosphate ⇌ CO(2) + 2-Methyl-1-hydroxybutyl-TPP | intracellular | 1.2.4.4 | Thet_0275 or Thet_0899 | -
MNXR60448_i: R07604 | H(+) + [Dihydrolipoyllysine-residue (2-methylpropanoyl)transferase] S-(2-methylbutanoyl)dihydrolipoyllysine + Thiamine diphosphate ⇌ 2-Methyl-1-hydroxybutyl-TPP + Enzyme N6-(lipoyl)lysine | intracellular | 1.2.4.4 | Thet_0275 or Thet_0899 | -
MNXR60456_i: enzyme N6-(dihydrolipoyl)lysine:NAD+ oxidoreductase | H(+) + NADH(2-) + Enzyme N6-(lipoyl)lysine ⇌ dihydrolipoylprotein + NAD(+) | intracellular | 1.8.1.4 | Thet_0275 or Thet_0899 or Thet_1313 or Thet_1314 or Thet_1315 or Thet_1316 or Thet_1973 or Thet_1974 or Thet_1975 or Thet_1976 or Thet_0904 or Thet_0905 or Thet_0907 | -
MNXR59455_i: (S)-2-methylbutanoyl-CoA:enzyme N6-(dihydrolipoyl)lysine S-(2-methylbutanoyl)transferase | dihydrolipoylprotein + 2-methylbutanoyl-CoA ⇌ CoA + [Dihydrolipoyllysine-residue (2-methylpropanoyl)transferase] S-(2-methylbutanoyl)dihydrolipoyllysine | intracellular | 2.3.1.168 | Thet_0275 or Thet_0899 | -
MNXR15507_i: (3R)-beta-leucine:NAD+ oxidoreductase(deaminating) | H2O + (3R)-beta-leucine zwitterion + NAD(+) ⇌ H(+) + NADH(2-) + NH4(+) + 3-oxo-4-methylpentanoate | intracellular | 1.4.1.9 | Thet_1979 | -
MNXR5732_i: L-leucine:NAD+ oxidoreductase (deaminating) | H(+) + NADH(2-) + NH4(+) + 4-methyl-2-oxopentanoate ⇌ L-leucine zwitterion + H2O + NAD(+) | intracellular | 1.4.1.9 | Thet_1979 or Thet_0836 | -
MNXR31792_i: L-Leucine:2-oxoglutarate aminotransferase | 4-methyl-2-oxopentanoate + L-glutamate ⇌ L-leucine zwitterion + 2-oxoglutarate | intracellular | 2.6.1.42, 2.6.1.6, 2.6.1.67 | Thet_0836 or Thet_1979 or MetaCyc_GHR1_868_MONOMER | -
MNXR32586_i: L-Valine:2-oxoglutarate aminotransferase | 3-methyl-2-oxobutanoate + L-glutamate ⇌ L-valine zwitterion + 2-oxoglutarate | intracellular | 2.6.1.42, 2.6.1.6 | Thet_0836 or Thet_1979 or MetaCyc_GHR1_868_MONOMER | -
MNXR14818_i: L-Valine:NAD+ oxidoreductase(deaminating) | H(+) + NADH(2-) + NH4(+) + 3-methyl-2-oxobutanoate ⇌ L-valine zwitterion + H2O + NAD(+) | intracellular | 1.4.1.23, 1.4.1.9 | Thet_1979 or Thet_0836 | -
MNXR57134_i: 3-methyl-2-oxobutanoate:ferredoxin oxidoreductase (decarboxylating;CoA-2-methylpropanoylating) | H(+) + CO(2) + reduced ferredoxin + isobutyryl-CoA ⇌ CoA + oxidized ferredoxin + 3-methyl-2-oxobutanoate | intracellular | 1.2.7.7 | MetaCyc_GHR1_1356_MONOMER or MetaCyc_GHR1_2027_MONOMER | -